Protein assembly in Homo sapiens
Subsystem of blankName (saracardoso/Metabolic_Models), a genome-scale metabolic model of Homo sapiens. It holds 24 reactions and 13 genes.

1. MAR05151
   1827 ATP + 13 glycyl-tRNA(gly) + 1828 H2O + 63 L-alanyl-tRNA(ala) + 27 L-arginyl-tRNA(arg) + 17 L-asparaginyl-tRNA(asn) + 36 L-aspartyl-tRNA(asp) + 35 L-cysteinyl-tRNA(cys) + 20 L-glutaminyl-tRNA(gln) + 62 L-glutamyl-tRNA(glu) + 16 L-histidyl-tRNA(his) + 9 L-isoleucyl-tRNA(ile) + 64 L-leucyl-tRNA(leu) + 60 L-lysyl-tRNA(lys) + 7 L-methionyl-tRNA(met) + 35 L-phenylalanyl-tRNA(phe) + 24 L-prolyl-tRNA(pro) + 28 L-seryl-tRNA(ser) + 29 L-threonyl-tRNA(thr) + 2 L-tryptophanyl-tRNA(trp) + 19 L-tyrosyl-tRNA(tyr) + 43 L-valyl-tRNA(val) -> 1827 ADP + albumin + 2425 H+ + 1827 Pi + 63 tRNA(ala) + 27 tRNA(arg) + 17 tRNA(asn) + 36 tRNA(asp) + 35 tRNA(cys) + 20 tRNA(gln) + 62 tRNA(glu) + 13 tRNA(gly) + 16 tRNA(his) + 9 tRNA(ile) + 64 tRNA(leu) + 60 tRNA(lys) + 7 tRNA(met) + 35 tRNA(phe) + 24 tRNA(pro) + 28 tRNA(ser) + 29 tRNA(thr) + 2 tRNA(trp) + 19 tRNA(tyr) + 43 tRNA(val)  (cytosol)
   Genes: ALB Closed in the default model.

2. MAR05152
   1269 ATP + 16 glycyl-tRNA(gly) + 1270 H2O + 34 L-alanyl-tRNA(ala) + 16 L-arginyl-tRNA(arg) + 19 L-asparaginyl-tRNA(asn) + 25 L-aspartyl-tRNA(asp) + 3 L-cysteinyl-tRNA(cys) + 17 L-glutaminyl-tRNA(gln) + 29 L-glutamyl-tRNA(glu) + 9 L-histidyl-tRNA(his) + 20 L-isoleucyl-tRNA(ile) + 59 L-leucyl-tRNA(leu) + 26 L-lysyl-tRNA(lys) + 14 L-methionyl-tRNA(met) + 25 L-phenylalanyl-tRNA(phe) + 16 L-prolyl-tRNA(pro) + 30 L-seryl-tRNA(ser) + 29 L-threonyl-tRNA(thr) + 3 L-tryptophanyl-tRNA(trp) + 9 L-tyrosyl-tRNA(tyr) + 24 L-valyl-tRNA(val) -> 1269 ADP + antichymotrypsin + 1680 H+ + 1269 Pi + 34 tRNA(ala) + 16 tRNA(arg) + 19 tRNA(asn) + 25 tRNA(asp) + 3 tRNA(cys) + 17 tRNA(gln) + 29 tRNA(glu) + 16 tRNA(gly) + 9 tRNA(his) + 20 tRNA(ile) + 59 tRNA(leu) + 26 tRNA(lys) + 14 tRNA(met) + 25 tRNA(phe) + 16 tRNA(pro) + 30 tRNA(ser) + 29 tRNA(thr) + 3 tRNA(trp) + 9 tRNA(tyr) + 24 tRNA(val)  (cytosol)
   Genes: SERPINA3 Closed in the default model.

3. MAR05153
   1254 ATP + 24 glycyl-tRNA(gly) + 1255 H2O + 26 L-alanyl-tRNA(ala) + 7 L-arginyl-tRNA(arg) + 19 L-asparaginyl-tRNA(asn) + 24 L-aspartyl-tRNA(asp) + 3 L-cysteinyl-tRNA(cys) + 18 L-glutaminyl-tRNA(gln) + 32 L-glutamyl-tRNA(glu) + 13 L-histidyl-tRNA(his) + 20 L-isoleucyl-tRNA(ile) + 51 L-leucyl-tRNA(leu) + 34 L-lysyl-tRNA(lys) + 10 L-methionyl-tRNA(met) + 27 L-phenylalanyl-tRNA(phe) + 19 L-prolyl-tRNA(pro) + 25 L-seryl-tRNA(ser) + 30 L-threonyl-tRNA(thr) + 3 L-tryptophanyl-tRNA(trp) + 6 L-tyrosyl-tRNA(tyr) + 27 L-valyl-tRNA(val) -> 1254 ADP + antitrypsin + 1657 H+ + 1254 Pi + 26 tRNA(ala) + 7 tRNA(arg) + 19 tRNA(asn) + 24 tRNA(asp) + 3 tRNA(cys) + 18 tRNA(gln) + 32 tRNA(glu) + 24 tRNA(gly) + 13 tRNA(his) + 20 tRNA(ile) + 51 tRNA(leu) + 34 tRNA(lys) + 10 tRNA(met) + 27 tRNA(phe) + 19 tRNA(pro) + 25 tRNA(ser) + 30 tRNA(thr) + 3 tRNA(trp) + 6 tRNA(tyr) + 27 tRNA(val)  (cytosol)
   Genes: SERPINA1 Closed in the default model.

4. MAR05154
   13683 ATP + 207 glycyl-tRNA(gly) + 13684 H2O + 275 L-alanyl-tRNA(ala) + 150 L-arginyl-tRNA(arg) + 247 L-asparaginyl-tRNA(asn) + 233 L-aspartyl-tRNA(asp) + 25 L-cysteinyl-tRNA(cys) + 230 L-glutaminyl-tRNA(gln) + 298 L-glutamyl-tRNA(glu) + 115 L-histidyl-tRNA(his) + 285 L-isoleucyl-tRNA(ile) + 533 L-leucyl-tRNA(leu) + 357 L-lysyl-tRNA(lys) + 79 L-methionyl-tRNA(met) + 224 L-phenylalanyl-tRNA(phe) + 171 L-prolyl-tRNA(pro) + 392 L-seryl-tRNA(ser) + 300 L-threonyl-tRNA(thr) + 37 L-tryptophanyl-tRNA(trp) + 151 L-tyrosyl-tRNA(tyr) + 252 L-valyl-tRNA(val) -> 13683 ADP + apoB100 + 18220 H+ + 13683 Pi + 275 tRNA(ala) + 150 tRNA(arg) + 247 tRNA(asn) + 233 tRNA(asp) + 25 tRNA(cys) + 230 tRNA(gln) + 298 tRNA(glu) + 207 tRNA(gly) + 115 tRNA(his) + 285 tRNA(ile) + 533 tRNA(leu) + 357 tRNA(lys) + 79 tRNA(met) + 224 tRNA(phe) + 171 tRNA(pro) + 392 tRNA(ser) + 300 tRNA(thr) + 37 tRNA(trp) + 151 tRNA(tyr) + 252 tRNA(val)  (cytosol)
   Genes: APOB Closed in the default model.

5. MAR05155
   372 ATP + 6 glycyl-tRNA(gly) + 373 H2O + 11 L-alanyl-tRNA(ala) + 9 L-arginyl-tRNA(arg) + L-asparaginyl-tRNA(asn) + 8 L-aspartyl-tRNA(asp) + 2 L-cysteinyl-tRNA(cys) + 7 L-glutaminyl-tRNA(gln) + 5 L-glutamyl-tRNA(glu) + L-histidyl-tRNA(his) + 4 L-isoleucyl-tRNA(ile) + 20 L-leucyl-tRNA(leu) + 4 L-lysyl-tRNA(lys) + 5 L-methionyl-tRNA(met) + 3 L-phenylalanyl-tRNA(phe) + 9 L-prolyl-tRNA(pro) + 8 L-seryl-tRNA(ser) + 6 L-threonyl-tRNA(thr) + 4 L-tyrosyl-tRNA(tyr) + 11 L-valyl-tRNA(val) -> 372 ADP + apo-[ACP] + 496 H+ + 372 Pi + 11 tRNA(ala) + 9 tRNA(arg) + tRNA(asn) + 8 tRNA(asp) + 2 tRNA(cys) + 7 tRNA(gln) + 5 tRNA(glu) + 6 tRNA(gly) + tRNA(his) + 4 tRNA(ile) + 20 tRNA(leu) + 4 tRNA(lys) + 5 tRNA(met) + 3 tRNA(phe) + 9 tRNA(pro) + 8 tRNA(ser) + 6 tRNA(thr) + 4 tRNA(tyr) + 11 tRNA(val)  (cytosol) Closed in the default model.

6. MAR05156
   261 ATP + 3 glycyl-tRNA(gly) + 262 H2O + 3 L-alanyl-tRNA(ala) + L-arginyl-tRNA(arg) + L-asparaginyl-tRNA(asn) + 13 L-aspartyl-tRNA(asp) + L-cysteinyl-tRNA(cys) + 3 L-glutaminyl-tRNA(gln) + 9 L-glutamyl-tRNA(glu) + L-histidyl-tRNA(his) + 8 L-isoleucyl-tRNA(ile) + 10 L-leucyl-tRNA(leu) + 7 L-lysyl-tRNA(lys) + 5 L-methionyl-tRNA(met) + 3 L-phenylalanyl-tRNA(phe) + 5 L-prolyl-tRNA(pro) + 3 L-seryl-tRNA(ser) + L-threonyl-tRNA(thr) + 4 L-tyrosyl-tRNA(tyr) + 6 L-valyl-tRNA(val) -> 261 ADP + 334 H+ + mitoApo-[ACP] + 261 Pi + 3 tRNA(ala) + tRNA(arg) + tRNA(asn) + 13 tRNA(asp) + tRNA(cys) + 3 tRNA(gln) + 9 tRNA(glu) + 3 tRNA(gly) + tRNA(his) + 8 tRNA(ile) + 10 tRNA(leu) + 7 tRNA(lys) + 5 tRNA(met) + 3 tRNA(phe) + 5 tRNA(pro) + 3 tRNA(ser) + tRNA(thr) + 4 tRNA(tyr) + 6 tRNA(val)  (cytosol) Closed in the default model.

7. MAR05157
   249 ATP + 3 glycyl-tRNA(gly) + 250 H2O + 5 L-alanyl-tRNA(ala) + 4 L-arginyl-tRNA(arg) + L-asparaginyl-tRNA(asn) + 4 L-aspartyl-tRNA(asp) + 3 L-glutaminyl-tRNA(gln) + 8 L-glutamyl-tRNA(glu) + 4 L-isoleucyl-tRNA(ile) + 12 L-leucyl-tRNA(leu) + 9 L-lysyl-tRNA(lys) + 2 L-methionyl-tRNA(met) + 4 L-phenylalanyl-tRNA(phe) + 4 L-prolyl-tRNA(pro) + 9 L-seryl-tRNA(ser) + 3 L-threonyl-tRNA(thr) + L-tryptophanyl-tRNA(trp) + 7 L-valyl-tRNA(val) -> 249 ADP + apoC1 + 333 H+ + 249 Pi + 5 tRNA(ala) + 4 tRNA(arg) + tRNA(asn) + 4 tRNA(asp) + 3 tRNA(gln) + 8 tRNA(glu) + 3 tRNA(gly) + 4 tRNA(ile) + 12 tRNA(leu) + 9 tRNA(lys) + 2 tRNA(met) + 4 tRNA(phe) + 4 tRNA(pro) + 9 tRNA(ser) + 3 tRNA(thr) + tRNA(trp) + 7 tRNA(val)  (cytosol)
   Genes: APOC1 Closed in the default model.

8. MAR05158
   303 ATP + 5 glycyl-tRNA(gly) + 304 H2O + 7 L-alanyl-tRNA(ala) + 2 L-arginyl-tRNA(arg) + L-asparaginyl-tRNA(asn) + 4 L-aspartyl-tRNA(asp) + 8 L-glutaminyl-tRNA(gln) + 8 L-glutamyl-tRNA(glu) + L-isoleucyl-tRNA(ile) + 15 L-leucyl-tRNA(leu) + 6 L-lysyl-tRNA(lys) + 3 L-methionyl-tRNA(met) + 4 L-phenylalanyl-tRNA(phe) + 5 L-prolyl-tRNA(pro) + 9 L-seryl-tRNA(ser) + 10 L-threonyl-tRNA(thr) + L-tryptophanyl-tRNA(trp) + 5 L-tyrosyl-tRNA(tyr) + 7 L-valyl-tRNA(val) -> 303 ADP + apoC2 + 400 H+ + 303 Pi + 7 tRNA(ala) + 2 tRNA(arg) + tRNA(asn) + 4 tRNA(asp) + 8 tRNA(gln) + 8 tRNA(glu) + 5 tRNA(gly) + tRNA(ile) + 15 tRNA(leu) + 6 tRNA(lys) + 3 tRNA(met) + 4 tRNA(phe) + 5 tRNA(pro) + 9 tRNA(ser) + 10 tRNA(thr) + tRNA(trp) + 5 tRNA(tyr) + 7 tRNA(val)  (cytosol)
   Genes: APOC2 Closed in the default model.

9. MAR05159
   297 ATP + 3 glycyl-tRNA(gly) + 298 H2O + 15 L-alanyl-tRNA(ala) + 4 L-arginyl-tRNA(arg) + 7 L-aspartyl-tRNA(asp) + 6 L-glutaminyl-tRNA(gln) + 5 L-glutamyl-tRNA(glu) + L-histidyl-tRNA(his) + 11 L-leucyl-tRNA(leu) + 6 L-lysyl-tRNA(lys) + 3 L-methionyl-tRNA(met) + 4 L-phenylalanyl-tRNA(phe) + 3 L-prolyl-tRNA(pro) + 12 L-seryl-tRNA(ser) + 5 L-threonyl-tRNA(thr) + 3 L-tryptophanyl-tRNA(trp) + 2 L-tyrosyl-tRNA(tyr) + 9 L-valyl-tRNA(val) -> 297 ADP + apoC3 + 394 H+ + 297 Pi + 15 tRNA(ala) + 4 tRNA(arg) + 7 tRNA(asp) + 6 tRNA(gln) + 5 tRNA(glu) + 3 tRNA(gly) + tRNA(his) + 11 tRNA(leu) + 6 tRNA(lys) + 3 tRNA(met) + 4 tRNA(phe) + 3 tRNA(pro) + 12 tRNA(ser) + 5 tRNA(thr) + 3 tRNA(trp) + 2 tRNA(tyr) + 9 tRNA(val)  (cytosol)
   Genes: APOC3 Closed in the default model.

10. MAR05160
   8022 ATP + 262 glycyl-tRNA(gly) + 8023 H2O + 134 L-alanyl-tRNA(ala) + 134 L-arginyl-tRNA(arg) + 138 L-asparaginyl-tRNA(asn) + 176 L-aspartyl-tRNA(asp) + 48 L-cysteinyl-tRNA(cys) + 110 L-glutaminyl-tRNA(gln) + 186 L-glutamyl-tRNA(glu) + 62 L-histidyl-tRNA(his) + 104 L-isoleucyl-tRNA(ile) + 166 L-leucyl-tRNA(leu) + 154 L-lysyl-tRNA(lys) + 48 L-methionyl-tRNA(met) + 98 L-phenylalanyl-tRNA(phe) + 114 L-prolyl-tRNA(pro) + 278 L-seryl-tRNA(ser) + 182 L-threonyl-tRNA(thr) + 60 L-tryptophanyl-tRNA(trp) + 98 L-tyrosyl-tRNA(tyr) + 122 L-valyl-tRNA(val) -> 8022 ADP + fibrinogen + 10622 H+ + 8022 Pi + 134 tRNA(ala) + 134 tRNA(arg) + 138 tRNA(asn) + 176 tRNA(asp) + 48 tRNA(cys) + 110 tRNA(gln) + 186 tRNA(glu) + 262 tRNA(gly) + 62 tRNA(his) + 104 tRNA(ile) + 166 tRNA(leu) + 154 tRNA(lys) + 48 tRNA(met) + 98 tRNA(phe) + 114 tRNA(pro) + 278 tRNA(ser) + 182 tRNA(thr) + 60 tRNA(trp) + 98 tRNA(tyr) + 122 tRNA(val)  (cytosol)
   Genes: FGA Closed in the default model.

11. MAR05161
   1218 ATP + 31 glycyl-tRNA(gly) + 1219 H2O + 30 L-alanyl-tRNA(ala) + 9 L-arginyl-tRNA(arg) + 21 L-asparaginyl-tRNA(asn) + 25 L-aspartyl-tRNA(asp) + 12 L-cysteinyl-tRNA(cys) + 17 L-glutaminyl-tRNA(gln) + 25 L-glutamyl-tRNA(glu) + 13 L-histidyl-tRNA(his) + 18 L-isoleucyl-tRNA(ile) + 31 L-leucyl-tRNA(leu) + 35 L-lysyl-tRNA(lys) + 5 L-methionyl-tRNA(met) + 8 L-phenylalanyl-tRNA(phe) + 21 L-prolyl-tRNA(pro) + 18 L-seryl-tRNA(ser) + 22 L-threonyl-tRNA(thr) + 8 L-tryptophanyl-tRNA(trp) + 21 L-tyrosyl-tRNA(tyr) + 36 L-valyl-tRNA(val) -> 1218 ADP + 1618 H+ + haptoglobin + 1218 Pi + 30 tRNA(ala) + 9 tRNA(arg) + 21 tRNA(asn) + 25 tRNA(asp) + 12 tRNA(cys) + 17 tRNA(gln) + 25 tRNA(glu) + 31 tRNA(gly) + 13 tRNA(his) + 18 tRNA(ile) + 31 tRNA(leu) + 35 tRNA(lys) + 5 tRNA(met) + 8 tRNA(phe) + 21 tRNA(pro) + 18 tRNA(ser) + 22 tRNA(thr) + 8 tRNA(trp) + 21 tRNA(tyr) + 36 tRNA(val)  (cytosol) Closed in the default model.

12. MAR05162
   2430 ATP + 62 glycyl-tRNA(gly) + 2431 H2O + 37 L-alanyl-tRNA(ala) + 42 L-arginyl-tRNA(arg) + 40 L-asparaginyl-tRNA(asn) + 36 L-aspartyl-tRNA(asp) + 48 L-cysteinyl-tRNA(cys) + 31 L-glutaminyl-tRNA(gln) + 56 L-glutamyl-tRNA(glu) + 24 L-histidyl-tRNA(his) + 22 L-isoleucyl-tRNA(ile) + 48 L-leucyl-tRNA(leu) + 49 L-lysyl-tRNA(lys) + 11 L-methionyl-tRNA(met) + 21 L-phenylalanyl-tRNA(phe) + 69 L-prolyl-tRNA(pro) + 56 L-seryl-tRNA(ser) + 61 L-threonyl-tRNA(thr) + 19 L-tryptophanyl-tRNA(trp) + 30 L-tyrosyl-tRNA(tyr) + 48 L-valyl-tRNA(val) -> 2430 ADP + 3239 H+ + 2430 Pi + plasminogen + 37 tRNA(ala) + 42 tRNA(arg) + 40 tRNA(asn) + 36 tRNA(asp) + 48 tRNA(cys) + 31 tRNA(gln) + 56 tRNA(glu) + 62 tRNA(gly) + 24 tRNA(his) + 22 tRNA(ile) + 48 tRNA(leu) + 49 tRNA(lys) + 11 tRNA(met) + 21 tRNA(phe) + 69 tRNA(pro) + 56 tRNA(ser) + 61 tRNA(thr) + 19 tRNA(trp) + 30 tRNA(tyr) + 48 tRNA(val)  (cytosol)
   Genes: PLG Closed in the default model.

13. MAR05163
   1866 ATP + 49 glycyl-tRNA(gly) + 1867 H2O + 42 L-alanyl-tRNA(ala) + 44 L-arginyl-tRNA(arg) + 25 L-asparaginyl-tRNA(asn) + 35 L-aspartyl-tRNA(asp) + 26 L-cysteinyl-tRNA(cys) + 26 L-glutaminyl-tRNA(gln) + 51 L-glutamyl-tRNA(glu) + 13 L-histidyl-tRNA(his) + 22 L-isoleucyl-tRNA(ile) + 51 L-leucyl-tRNA(leu) + 29 L-lysyl-tRNA(lys) + 9 L-methionyl-tRNA(met) + 21 L-phenylalanyl-tRNA(phe) + 33 L-prolyl-tRNA(pro) + 38 L-seryl-tRNA(ser) + 36 L-threonyl-tRNA(thr) + 14 L-tryptophanyl-tRNA(trp) + 21 L-tyrosyl-tRNA(tyr) + 37 L-valyl-tRNA(val) -> 1866 ADP + 2475 H+ + 1866 Pi + prothrombin + 42 tRNA(ala) + 44 tRNA(arg) + 25 tRNA(asn) + 35 tRNA(asp) + 26 tRNA(cys) + 26 tRNA(gln) + 51 tRNA(glu) + 49 tRNA(gly) + 13 tRNA(his) + 22 tRNA(ile) + 51 tRNA(leu) + 29 tRNA(lys) + 9 tRNA(met) + 21 tRNA(phe) + 33 tRNA(pro) + 38 tRNA(ser) + 36 tRNA(thr) + 14 tRNA(trp) + 21 tRNA(tyr) + 37 tRNA(val)  (cytosol)
   Genes: F2 Closed in the default model.

14. MAR05164
   2094 ATP + 52 glycyl-tRNA(gly) + 2095 H2O + 61 L-alanyl-tRNA(ala) + 27 L-arginyl-tRNA(arg) + 34 L-asparaginyl-tRNA(asn) + 45 L-aspartyl-tRNA(asp) + 40 L-cysteinyl-tRNA(cys) + 17 L-glutaminyl-tRNA(gln) + 42 L-glutamyl-tRNA(glu) + 19 L-histidyl-tRNA(his) + 15 L-isoleucyl-tRNA(ile) + 65 L-leucyl-tRNA(leu) + 58 L-lysyl-tRNA(lys) + 10 L-methionyl-tRNA(met) + 28 L-phenylalanyl-tRNA(phe) + 32 L-prolyl-tRNA(pro) + 41 L-seryl-tRNA(ser) + 30 L-threonyl-tRNA(thr) + 8 L-tryptophanyl-tRNA(trp) + 26 L-tyrosyl-tRNA(tyr) + 48 L-valyl-tRNA(val) -> MAM00186c + 2094 ADP + 2790 H+ + 2094 Pi + 61 tRNA(ala) + 27 tRNA(arg) + 34 tRNA(asn) + 45 tRNA(asp) + 40 tRNA(cys) + 17 tRNA(gln) + 42 tRNA(glu) + 52 tRNA(gly) + 19 tRNA(his) + 15 tRNA(ile) + 65 tRNA(leu) + 58 tRNA(lys) + 10 tRNA(met) + 28 tRNA(phe) + 32 tRNA(pro) + 41 tRNA(ser) + 30 tRNA(thr) + 8 tRNA(trp) + 26 tRNA(tyr) + 48 tRNA(val)  (cytosol)
   Genes: TFRC

15. MAR05165
   951 ATP + 18 glycyl-tRNA(gly) + 952 H2O + 39 L-alanyl-tRNA(ala) + 34 L-arginyl-tRNA(arg) + L-asparaginyl-tRNA(asn) + 11 L-aspartyl-tRNA(asp) + 2 L-cysteinyl-tRNA(cys) + 32 L-glutaminyl-tRNA(gln) + 40 L-glutamyl-tRNA(glu) + 2 L-histidyl-tRNA(his) + 2 L-isoleucyl-tRNA(ile) + 41 L-leucyl-tRNA(leu) + 13 L-lysyl-tRNA(lys) + 8 L-methionyl-tRNA(met) + 4 L-phenylalanyl-tRNA(phe) + 8 L-prolyl-tRNA(pro) + 14 L-seryl-tRNA(ser) + 12 L-threonyl-tRNA(thr) + 8 L-tryptophanyl-tRNA(trp) + 4 L-tyrosyl-tRNA(tyr) + 24 L-valyl-tRNA(val) -> 951 ADP + apoE + 1264 H+ + 951 Pi + 39 tRNA(ala) + 34 tRNA(arg) + tRNA(asn) + 11 tRNA(asp) + 2 tRNA(cys) + 32 tRNA(gln) + 40 tRNA(glu) + 18 tRNA(gly) + 2 tRNA(his) + 2 tRNA(ile) + 41 tRNA(leu) + 13 tRNA(lys) + 8 tRNA(met) + 4 tRNA(phe) + 8 tRNA(pro) + 14 tRNA(ser) + 12 tRNA(thr) + 8 tRNA(trp) + 4 tRNA(tyr) + 24 tRNA(val)  (cytosol)
   Genes: APOE Closed in the default model.

16. MAR05166, EC 3.4.24.19
   801 ATP + 11 glycyl-tRNA(gly) + 802 H2O + 23 L-alanyl-tRNA(ala) + 17 L-arginyl-tRNA(arg) + 5 L-asparaginyl-tRNA(asn) + 16 L-aspartyl-tRNA(asp) + 19 L-glutaminyl-tRNA(gln) + 30 L-glutamyl-tRNA(glu) + 6 L-histidyl-tRNA(his) + 41 L-leucyl-tRNA(leu) + 22 L-lysyl-tRNA(lys) + 4 L-methionyl-tRNA(met) + 8 L-phenylalanyl-tRNA(phe) + 10 L-prolyl-tRNA(pro) + 16 L-seryl-tRNA(ser) + 12 L-threonyl-tRNA(thr) + 5 L-tryptophanyl-tRNA(trp) + 7 L-tyrosyl-tRNA(tyr) + 15 L-valyl-tRNA(val) -> 801 ADP + apoA1 + 1061 H+ + 801 Pi + 23 tRNA(ala) + 17 tRNA(arg) + 5 tRNA(asn) + 16 tRNA(asp) + 19 tRNA(gln) + 30 tRNA(glu) + 11 tRNA(gly) + 6 tRNA(his) + 41 tRNA(leu) + 22 tRNA(lys) + 4 tRNA(met) + 8 tRNA(phe) + 10 tRNA(pro) + 16 tRNA(ser) + 12 tRNA(thr) + 5 tRNA(trp) + 7 tRNA(tyr) + 15 tRNA(val)  (cytosol)
   Genes: BMP1 Closed in the default model.

17. MAR05167
   315 ATP + 5 glycyl-tRNA(gly) + 316 H2O + 8 L-alanyl-tRNA(ala) + 3 L-asparaginyl-tRNA(asn) + 7 L-aspartyl-tRNA(asp) + 5 L-cysteinyl-tRNA(cys) + 5 L-glutaminyl-tRNA(gln) + 10 L-glutamyl-tRNA(glu) + L-histidyl-tRNA(his) + 4 L-isoleucyl-tRNA(ile) + 6 L-leucyl-tRNA(leu) + 12 L-lysyl-tRNA(lys) + 3 L-methionyl-tRNA(met) + 9 L-phenylalanyl-tRNA(phe) + 3 L-prolyl-tRNA(pro) + 7 L-seryl-tRNA(ser) + 4 L-threonyl-tRNA(thr) + L-tryptophanyl-tRNA(trp) + L-tyrosyl-tRNA(tyr) + 11 L-valyl-tRNA(val) -> 315 ADP + 415 H+ + 315 Pi + thioredoxin + 8 tRNA(ala) + 3 tRNA(asn) + 7 tRNA(asp) + 5 tRNA(cys) + 5 tRNA(gln) + 10 tRNA(glu) + 5 tRNA(gly) + tRNA(his) + 4 tRNA(ile) + 6 tRNA(leu) + 12 tRNA(lys) + 3 tRNA(met) + 9 tRNA(phe) + 3 tRNA(pro) + 7 tRNA(ser) + 4 tRNA(thr) + tRNA(trp) + tRNA(tyr) + 11 tRNA(val)  (cytosol)
   Evidence: PMID 14702039, 15164053, 16097034, 1874447, 1998498, 2176490, 2785919, 3170595 Closed in the default model.

18. MAR05168
   498 ATP + 10 glycyl-tRNA(gly) + 499 H2O + 11 L-alanyl-tRNA(ala) + 9 L-arginyl-tRNA(arg) + 4 L-asparaginyl-tRNA(asn) + 12 L-aspartyl-tRNA(asp) + 3 L-cysteinyl-tRNA(cys) + 10 L-glutaminyl-tRNA(gln) + 6 L-glutamyl-tRNA(glu) + 3 L-histidyl-tRNA(his) + 9 L-isoleucyl-tRNA(ile) + 15 L-leucyl-tRNA(leu) + 11 L-lysyl-tRNA(lys) + 4 L-methionyl-tRNA(met) + 6 L-phenylalanyl-tRNA(phe) + 12 L-prolyl-tRNA(pro) + 8 L-seryl-tRNA(ser) + 12 L-threonyl-tRNA(thr) + 2 L-tryptophanyl-tRNA(trp) + 2 L-tyrosyl-tRNA(tyr) + 17 L-valyl-tRNA(val) -> 498 ADP + 666 H+ + mitothioredoxin + 498 Pi + 11 tRNA(ala) + 9 tRNA(arg) + 4 tRNA(asn) + 12 tRNA(asp) + 3 tRNA(cys) + 10 tRNA(gln) + 6 tRNA(glu) + 10 tRNA(gly) + 3 tRNA(his) + 9 tRNA(ile) + 15 tRNA(leu) + 11 tRNA(lys) + 4 tRNA(met) + 6 tRNA(phe) + 12 tRNA(pro) + 8 tRNA(ser) + 12 tRNA(thr) + 2 tRNA(trp) + 2 tRNA(tyr) + 17 tRNA(val)  (cytosol)
   Evidence: PMID 10591208, 12032145, 12080052, 15461802, 15489334, 16195549 Closed in the default model.

19. MAR05169
   855 ATP + 21 glycyl-tRNA(gly) + 856 H2O + 21 L-alanyl-tRNA(ala) + 20 L-arginyl-tRNA(arg) + 11 L-asparaginyl-tRNA(asn) + 10 L-aspartyl-tRNA(asp) + 5 L-cysteinyl-tRNA(cys) + 17 L-glutaminyl-tRNA(gln) + 22 L-glutamyl-tRNA(glu) + 6 L-histidyl-tRNA(his) + 10 L-isoleucyl-tRNA(ile) + 31 L-leucyl-tRNA(leu) + 19 L-lysyl-tRNA(lys) + 12 L-methionyl-tRNA(met) + 6 L-phenylalanyl-tRNA(phe) + 12 L-prolyl-tRNA(pro) + 20 L-seryl-tRNA(ser) + 12 L-threonyl-tRNA(thr) + 5 L-tryptophanyl-tRNA(trp) + 4 L-tyrosyl-tRNA(tyr) + 21 L-valyl-tRNA(val) -> 855 ADP + 1147 H+ + 855 Pi + STAR + 21 tRNA(ala) + 20 tRNA(arg) + 11 tRNA(asn) + 10 tRNA(asp) + 5 tRNA(cys) + 17 tRNA(gln) + 22 tRNA(glu) + 21 tRNA(gly) + 6 tRNA(his) + 10 tRNA(ile) + 31 tRNA(leu) + 19 tRNA(lys) + 12 tRNA(met) + 6 tRNA(phe) + 12 tRNA(pro) + 20 tRNA(ser) + 12 tRNA(thr) + 5 tRNA(trp) + 4 tRNA(tyr) + 21 tRNA(val)  (cytosol) Closed in the default model.

20. MAR05170
   579 ATP + 13 glycyl-tRNA(gly) + 580 H2O + 10 L-alanyl-tRNA(ala) + 4 L-arginyl-tRNA(arg) + 3 L-asparaginyl-tRNA(asn) + 9 L-aspartyl-tRNA(asp) + 8 L-cysteinyl-tRNA(cys) + 4 L-glutaminyl-tRNA(gln) + 11 L-glutamyl-tRNA(glu) + 3 L-histidyl-tRNA(his) + 12 L-isoleucyl-tRNA(ile) + 28 L-leucyl-tRNA(leu) + 11 L-lysyl-tRNA(lys) + 4 L-methionyl-tRNA(met) + 5 L-phenylalanyl-tRNA(phe) + 19 L-prolyl-tRNA(pro) + 20 L-seryl-tRNA(ser) + 10 L-threonyl-tRNA(thr) + 3 L-tryptophanyl-tRNA(trp) + 4 L-tyrosyl-tRNA(tyr) + 12 L-valyl-tRNA(val) -> 579 ADP + GM2A + 767 H+ + 579 Pi + 10 tRNA(ala) + 4 tRNA(arg) + 3 tRNA(asn) + 9 tRNA(asp) + 8 tRNA(cys) + 4 tRNA(gln) + 11 tRNA(glu) + 13 tRNA(gly) + 3 tRNA(his) + 12 tRNA(ile) + 28 tRNA(leu) + 11 tRNA(lys) + 4 tRNA(met) + 5 tRNA(phe) + 19 tRNA(pro) + 20 tRNA(ser) + 10 tRNA(thr) + 3 tRNA(trp) + 4 tRNA(tyr) + 12 tRNA(val)  (cytosol) Closed in the default model.

21. MAR05171
   975 ATP + 28 glycyl-tRNA(gly) + 976 H2O + 38 L-alanyl-tRNA(ala) + 23 L-arginyl-tRNA(arg) + 5 L-asparaginyl-tRNA(asn) + 14 L-aspartyl-tRNA(asp) + 6 L-cysteinyl-tRNA(cys) + 7 L-glutaminyl-tRNA(gln) + 15 L-glutamyl-tRNA(glu) + 10 L-histidyl-tRNA(his) + 6 L-isoleucyl-tRNA(ile) + 37 L-leucyl-tRNA(leu) + 14 L-lysyl-tRNA(lys) + 14 L-methionyl-tRNA(met) + 10 L-phenylalanyl-tRNA(phe) + 26 L-prolyl-tRNA(pro) + 25 L-seryl-tRNA(ser) + 10 L-threonyl-tRNA(thr) + 3 L-tryptophanyl-tRNA(trp) + 14 L-tyrosyl-tRNA(tyr) + 20 L-valyl-tRNA(val) -> 975 ADP + apocytochrome-C + 1308 H+ + 975 Pi + 38 tRNA(ala) + 23 tRNA(arg) + 5 tRNA(asn) + 14 tRNA(asp) + 6 tRNA(cys) + 7 tRNA(gln) + 15 tRNA(glu) + 28 tRNA(gly) + 10 tRNA(his) + 6 tRNA(ile) + 37 tRNA(leu) + 14 tRNA(lys) + 14 tRNA(met) + 10 tRNA(phe) + 26 tRNA(pro) + 25 tRNA(ser) + 10 tRNA(thr) + 3 tRNA(trp) + 14 tRNA(tyr) + 20 tRNA(val)  (cytosol) Closed in the default model.

22. MAR05172
   1050 ATP + 18 glycyl-tRNA(gly) + 1051 H2O + 22 L-alanyl-tRNA(ala) + 12 L-arginyl-tRNA(arg) + 12 L-asparaginyl-tRNA(asn) + 26 L-aspartyl-tRNA(asp) + 6 L-cysteinyl-tRNA(cys) + 14 L-glutaminyl-tRNA(gln) + 15 L-glutamyl-tRNA(glu) + 9 L-histidyl-tRNA(his) + 12 L-isoleucyl-tRNA(ile) + 39 L-leucyl-tRNA(leu) + 18 L-lysyl-tRNA(lys) + 8 L-methionyl-tRNA(met) + 20 L-phenylalanyl-tRNA(phe) + 15 L-prolyl-tRNA(pro) + 31 L-seryl-tRNA(ser) + 25 L-threonyl-tRNA(thr) + 7 L-tryptophanyl-tRNA(trp) + 13 L-tyrosyl-tRNA(tyr) + 28 L-valyl-tRNA(val) -> 1050 ADP + glycogenin + 1389 H+ + 1050 Pi + 22 tRNA(ala) + 12 tRNA(arg) + 12 tRNA(asn) + 26 tRNA(asp) + 6 tRNA(cys) + 14 tRNA(gln) + 15 tRNA(glu) + 18 tRNA(gly) + 9 tRNA(his) + 12 tRNA(ile) + 39 tRNA(leu) + 18 tRNA(lys) + 8 tRNA(met) + 20 tRNA(phe) + 15 tRNA(pro) + 31 tRNA(ser) + 25 tRNA(thr) + 7 tRNA(trp) + 13 tRNA(tyr) + 28 tRNA(val)  (cytosol)
   Evidence: PMID 10395894, 10721716, 15489334, 8602861, 8661012 Closed in the default model.

23. MAR05174
   1425 ATP + 32 glycyl-tRNA(gly) + 1426 H2O + 34 L-alanyl-tRNA(ala) + 22 L-arginyl-tRNA(arg) + 20 L-asparaginyl-tRNA(asn) + 22 L-aspartyl-tRNA(asp) + 10 L-cysteinyl-tRNA(cys) + 13 L-glutaminyl-tRNA(gln) + 31 L-glutamyl-tRNA(glu) + 16 L-histidyl-tRNA(his) + 25 L-isoleucyl-tRNA(ile) + 38 L-leucyl-tRNA(leu) + 35 L-lysyl-tRNA(lys) + 7 L-methionyl-tRNA(met) + 21 L-phenylalanyl-tRNA(phe) + 20 L-prolyl-tRNA(pro) + 43 L-seryl-tRNA(ser) + 25 L-threonyl-tRNA(thr) + 9 L-tryptophanyl-tRNA(trp) + 17 L-tyrosyl-tRNA(tyr) + 35 L-valyl-tRNA(val) -> 1425 ADP + 1904 H+ + LPL + 1425 Pi + 34 tRNA(ala) + 22 tRNA(arg) + 20 tRNA(asn) + 22 tRNA(asp) + 10 tRNA(cys) + 13 tRNA(gln) + 31 tRNA(glu) + 32 tRNA(gly) + 16 tRNA(his) + 25 tRNA(ile) + 38 tRNA(leu) + 35 tRNA(lys) + 7 tRNA(met) + 21 tRNA(phe) + 20 tRNA(pro) + 43 tRNA(ser) + 25 tRNA(thr) + 9 tRNA(trp) + 17 tRNA(tyr) + 35 tRNA(val)  (cytosol) Closed in the default model.

24. PROTEIN_BS
   0.6 alanine + 0.377 arginine + 0.2881 asparagine + 0.359 aspartate + 0.145 cysteine + 0.386 glutamate + 0.322 glutamine + 0.538 glycine + 0.143 histidine + 0.324 isoleucine + 0.564 leucine + 0.57 lysine + 0.138 methionine + 0.219 phenylalanine + 0.313 proline + 0.43 serine + 0.386 threonine + 0.044 tryptophan + 0.182 tyrosine + 0.416 valine -> [protein]  (cytosol) Closed in the default model.